EMBL GEMs Escherichia coli O83 H1 str NRG 857C: Cofactor and Prosthetic Group Biosynthesis
Organism: Escherichia coli O83 H1 str NRG 857C
186 reactions and 187 genes.
The model file names no subsystems; reactions are grouped by the subsystem or pathway that their identifiers have in BiGG, VMH, KEGG or MetaCyc, so a group may be only a fragment of its pathway.

reaction | equation | compartment | EC | gene rule | PMID
ADCS: 4-amino-4-deoxychorismate synthase | Chorismate + L-Glutamine → 4-amino-4-deoxychorismate + L-Glutamate | cytosol | 2.6.1.85 | YP_006120169.1 and YP_006121675.1 | -
ADCL: 4-aminobenzoate synthase | 4-amino-4-deoxychorismate → 4-Aminobenzoate + H+ + Pyruvate | cytosol | 4.1.3.38 | YP_006119419.1 or YP_006119420.1 | -
DHPS2: Dihydropteroate synthase | 4-Aminobenzoate + 6-hydroxymethyl-dihydropterin pyrophosphate → Dihydropteroate + Diphosphate | cytosol | 2.5.1.15 | YP_006121495.1 or YP_006162235.1 | -
DHFS: Dihydrofolate synthase | ATP + Dihydropteroate + L-Glutamate → ADP + 7,8-Dihydrofolate + H+ + Phosphate | cytosol | 6.3.2.17 | YP_006120695.1 | -
DHFR: Dihydrofolate reductase | 7,8-Dihydrofolate + H+ + NADPH ⇌ NADP+ + 5,6,7,8-Tetrahydrofolate | cytosol | 1.5.1.3 | YP_006118415.1 or YP_006119967.1 or YP_006162239.1 | -
DXPS: 1-deoxy-D-xylulose 5-phosphate synthase | Glyceraldehyde 3-phosphate + H+ + Pyruvate → CO2 + 1-deoxy-D-xylulose 5-phosphate | cytosol | 2.2.1.7 | YP_006118758.1 | -
DXPRIi: 1-deoxy-D-xylulose reductoisomerase | 1-deoxy-D-xylulose 5-phosphate + H+ + NADPH → 2-C-methyl-D-erythritol 4-phosphate + NADP+ | cytosol | 1.1.1.267 | YP_006118542.1 | -
MEPCT: 2-C-methyl-D-erythritol 4-phosphate cytidylyltransferase | 2-C-methyl-D-erythritol 4-phosphate + CTP + H+ → 4-(cytidine 5'-diphospho)-2-C-methyl-D-erythritol + Diphosphate | cytosol | 2.7.7.60 | YP_006121040.1 | -
CDPMEK: 4-(cytidine 5'-diphospho)-2-C-methyl-D-erythritol kinase | 4-(cytidine 5'-diphospho)-2-C-methyl-D-erythritol + ATP → 2-phospho-4-(cytidine 5'-diphospho)-2-C-methyl-D-erythritol + ADP + H+ | cytosol | 2.7.1.148 | YP_006119599.1 | -
MECDPS: 2-C-methyl-D-erythritol 2,4-cyclodiphosphate synthase | 2-phospho-4-(cytidine 5'-diphospho)-2-C-methyl-D-erythritol → 2-C-methyl-D-erythritol 2,4-cyclodiphosphate + CMP | cytosol | 4.6.1.12 | YP_006121039.1 | -
MECDPDH2: 2C-methyl-D-erythritol 2,4 cyclodiphosphate dehydratase | 2-C-methyl-D-erythritol 2,4-cyclodiphosphate + NADH → 1-hydroxy-2-methyl-2-(E)-butenyl 4-diphosphate + H2O + NAD+ | cytosol | - | YP_006120795.1 or YP_006120853.1 | -
DMPPS: 1-hydroxy-2-methyl-2-(E)-butenyl 4-diphosphate reductase (dmpp) | H+ + 1-hydroxy-2-methyl-2-(E)-butenyl 4-diphosphate + NADH → Dimethylallyl diphosphate + H2O + NAD+ | cytosol | 1.17.1.2 | YP_006118393.1 or YP_006119192.1 | -
DMATT: Dimethylallyltranstransferase | Dimethylallyl diphosphate + Isopentenyl diphosphate → Geranyl diphosphate + Diphosphate | cytosol | 2.5.1.1 | YP_006118759.1 | -
GRTT: Geranyltranstransferase | Geranyl diphosphate + Isopentenyl diphosphate → Farnesyl diphosphate + Diphosphate | cytosol | 2.5.1.10 | YP_006118759.1 | -
HEMEOS: Heme O synthase | Farnesyl diphosphate + H2O + Protoheme → Heme O + Diphosphate | cytosol | 2.5.1.- | YP_006118766.1 | -
OCTDPS: Octaprenyl pyrophosphate synthase | Farnesyl diphosphate + 5 Isopentenyl diphosphate → All-trans-Octaprenyl diphosphate + 5 Diphosphate | cytosol | 2.5.1.90 | YP_006121505.1 | -
DHNAOT: 1,4-dihydroxy-2-naphthoate octaprenyltransferase | 1,4-Dihydroxy-2-naphthoate + All-trans-Octaprenyl diphosphate → 2-Demethylmenaquinone 8 + CO2 + H+ + Diphosphate | cytosol | - | YP_006122266.1 | -
AMMQT8_2: S-adenosylmethione:2-demethylmenaquinone methyltransferase | 2-Demethylmenaquinone 8 + S-Adenosyl-L-methionine → S-Adenosyl-L-homocysteine + H+ + Menaquinone 8 | cytosol | - | YP_006120255.1 or YP_006122170.1 or YP_006122265.1 | -
ASPO4: L-aspartate oxidase | L-Aspartate + Menaquinone 8 → H+ + Iminoaspartate + Menaquinol 8 | cytosol | - | YP_006120907.1 | -
QULNS: Quinolinate synthase | Dihydroxyacetone phosphate + Iminoaspartate → 2 H2O + Phosphate + Quinolinate | cytosol | 2.5.1.72 | YP_006119028.1 | -
NNDPR: Nicotinate-nucleotide diphosphorylase (carboxylating) | 2 H+ + 5-Phospho-alpha-D-ribose 1-diphosphate + Quinolinate → CO2 + Nicotinate D-ribonucleotide + Diphosphate | cytosol | 2.4.2.19 | YP_006118474.1 or YP_006119584.1 | -
DHNAOT4: 1,4-dihydroxy-2-naphthoate octaprenyltransferase | 1,4-Dihydroxy-2-naphthoate + H+ + All-trans-Octaprenyl diphosphate → 2-Demethylmenaquinol 8 + CO2 + Diphosphate | cytosol | 2.5.1.74 | YP_006122266.1 | -
AMMQLT8: S-adenosylmethione:2-demthylmenaquinole methyltransferase (menaquinone 8) | 2-Demethylmenaquinol 8 + S-Adenosyl-L-methionine → S-Adenosyl-L-homocysteine + H+ + Menaquinol 8 | cytosol | 2.1.1.163 | YP_006122170.1 | -
HBZOPT: Hydroxybenzoate octaprenyltransferase | 4-Hydroxybenzoate + All-trans-Octaprenyl diphosphate → 3-Octaprenyl-4-hydroxybenzoate + Diphosphate | cytosol | 2.5.1.39 | YP_006122380.1 | -
OPHBDC: Octaprenyl-hydroxybenzoate decarboxylase | 3-Octaprenyl-4-hydroxybenzoate + H+ → 2-Octaprenylphenol + CO2 | cytosol | 4.1.1.98 | YP_006120691.1 or YP_006122178.1 or (YP_006120691.1 and YP_006122178.1) | -
OPHHX: 2-Octaprenylphenol hydroxylase | 2-Octaprenylphenol + 0.5 O2 → 2-Octaprenyl-6-hydroxyphenol | cytosol | - | YP_006122172.1 | -
UDCPDPS: Undecaprenyl diphosphate synthase | Farnesyl diphosphate + 8 Isopentenyl diphosphate → 8 Diphosphate + Undecaprenyl diphosphate | cytosol | 2.5.1, 2.5.1.31, 2.5.1. | YP_006118543.1 | -
IPDDI: Isopentenyl-diphosphate D-isomerase | Isopentenyl diphosphate ⇌ Dimethylallyl diphosphate | cytosol | 5.3.3.2 | YP_006120679.1 or YP_006121183.1 | -
IPDPS: 1-hydroxy-2-methyl-2-(E)-butenyl 4-diphosphate reductase (ipdp) | H+ + 1-hydroxy-2-methyl-2-(E)-butenyl 4-diphosphate + NADH → H2O + Isopentenyl diphosphate + NAD+ | cytosol | 1.17.1.2 | YP_006118393.1 or YP_006119192.1 | -
MECDPDH5: 2C-methyl-D-erythritol 2,4 cyclodiphosphate dehydratase | 2-C-methyl-D-erythritol 2,4-cyclodiphosphate + 2 Flavodoxin reduced + H+ → 2 Flavodoxin semi oxidized + 1-hydroxy-2-methyl-2-(E)-butenyl 4-diphosphate + H2O | cytosol | - | (YP_006118983.1 and YP_006120853.1) or (YP_006120853.1 and YP_006121189.1) | -
PDX5PS: Pyridoxine 5'-phosphate synthase | 1-deoxy-D-xylulose 5-phosphate + NAD+ + O-Phospho-4-hydroxy-L-threonine → CO2 + H+ + 2 H2O + NADH + Pyridoxine 5'-phosphate + Phosphate | cytosol | - | YP_006118421.1 and YP_006120896.1 | -
PDX5POi: Pyridoxine 5'-phosphate oxidase | O2 + Pyridoxine 5'-phosphate → Hydrogen peroxide + Pyridoxal 5'-phosphate | cytosol | 1.4.3.5 | YP_006120000.1 or YP_006122577.1 | -
ALATA_D2: D-alanine transaminase | D-Alanine + Pyridoxal 5'-phosphate → Pyridoxamine 5'-phosphate + Pyruvate | cytosol | - | YP_006119148.1 or YP_006120883.1 | -
HYPOE: Hypothetical enyme | H2O + Pyridoxamine 5'-phosphate → Phosphate + Pyridoxamine | cytosol | 3.1.3.74 | YP_006118965.1 | -
PYDAMK: Pyridoxamine kinase | ATP + Pyridoxamine → ADP + H+ + Pyridoxamine 5'-phosphate | cytosol | 2.7.1.35 | YP_006120775.1 | -
PYAM5PO: Pyridoxamine 5'-phosphate oxidase | H2O + O2 + Pyridoxamine 5'-phosphate → Hydrogen peroxide + Ammonium + Pyridoxal 5'-phosphate | cytosol | 1.4.3.5 | YP_006120000.1 or YP_006122577.1 | -
ALATA_L2: Alanine transaminase | L-Alanine + Pyridoxal 5'-phosphate → Pyridoxamine 5'-phosphate + Pyruvate | cytosol | - | YP_006119148.1 or YP_006120883.1 | -
PYDXPP: Pyridoxal 5-phosphate phosphatase | H2O + Pyridoxal 5'-phosphate → Phosphate + Pyridoxal | cytosol | 3.1.3.74 | YP_006118785.1 or YP_006118965.1 or YP_006119044.1 or YP_006122140.1 | -
PYDXK: Pyridoxal kinase | ATP + Pyridoxal → ADP + H+ + Pyridoxal 5'-phosphate | cytosol | 2.7.1.35 | YP_006119998.1 or YP_006120775.1 | -
PDXPP: Pyridoxine 5-phosphate phosphatase | H2O + Pyridoxine 5'-phosphate → Phosphate + Pyridoxine | cytosol | 3.1.3.74 | YP_006118965.1 or YP_006119044.1 | -
PYDXNK: Pyridoxine kinase | ATP + Pyridoxine → ADP + H+ + Pyridoxine 5'-phosphate | cytosol | 2.7.1.35 | YP_006120775.1 | -
THZPSN: Thiazole phosphate synthesis | ATP + L-Cysteine + 1-deoxy-D-xylulose 5-phosphate + L-Tyrosine → 4-Methyl-5-(2-phosphoethyl)-thiazole + L-Alanine + AMP + CO2 + H+ + H2O + Diphosphate + 4-Hydroxy-benzyl alcohol | cytosol | - | (YP_006118761.1 and YP_006120868.1 and YP_006122324.1 and YP_006122325.1 and YP_006122326.1 and YP_006122327.1) or (YP_006120781.1 and YP_006120964.1 and YP_006120965.1 and YP_006120966.1 and YP_006120969.1 and YP_006121432.1) | -
TMPPP: Thiamine-phosphate diphosphorylase | 2-Methyl-4-amino-5-hydroxymethylpyrimidine diphosphate + 4-Methyl-5-(2-phosphoethyl)-thiazole + H+ → Diphosphate + Thiamin monophosphate | cytosol | 2.5.1.3 | YP_006122328.1 | -
TMPK: Thiamine-phosphate kinase | ATP + Thiamin monophosphate → ADP + Thiamine diphosphate | cytosol | 2.7.4.16 | YP_006118755.1 or YP_006118761.1 | -
OXGDC2: 2-oxoglutarate decarboxylase | 2-Oxoglutarate + H+ + Thiamine diphosphate → CO2 + Succinate semialdehyde-thiamin diphosphate anion | cytosol | 4.1.1.71 | YP_006120647.1 | -
SHCHCS2: 2-succinyl-6-hydroxy-2,4-cyclohexadiene 1-carboxylate synthase | Isochorismate + Succinate semialdehyde-thiamin diphosphate anion → 2-Succinyl-6-hydroxy-2,4-cyclohexadiene-1-carboxylate + Pyruvate + Thiamine diphosphate | cytosol | - | YP_006120647.1 | -
SUCBZS: O-succinylbenzoate-CoA synthase | 2-Succinyl-6-hydroxy-2,4-cyclohexadiene-1-carboxylate → H2O + O-Succinylbenzoate | cytosol | 4.2.1.113 | YP_006120644.1 | -
SUCBZL: O-succinylbenzoate-CoA ligase | ATP + CoA + O-Succinylbenzoate → AMP + Diphosphate + O-Succinylbenzoyl-CoA | cytosol | 6.2.1.26 | YP_006120643.1 | -
DHNCOAS: 1,4-dihydroxy-2-napthoyl-CoA synthase | H+ + O-Succinylbenzoyl-CoA → 1,4-dihydroxy-2-napthoyl-CoA + H2O | cytosol | - | YP_006120645.1 | -
DHNCOAT: 1,4-dihydroxy-2-napthoyl-CoA thioesterase | 1,4-dihydroxy-2-napthoyl-CoA + H2O → CoA + 1,4-Dihydroxy-2-naphthoate + H+ | cytosol | - | YP_006119021.1 | -
NPHS: Naphthoate synthase | O-Succinylbenzoyl-CoA → CoA + 1,4-Dihydroxy-2-naphthoate | cytosol | 4.1.3.36 | YP_006118699.1 or YP_006120645.1 | -
TDP: Thiamin pyrophosphatase | H2O + Thiamine diphosphate → H+ + Phosphate + Thiamin monophosphate | cytosol | 3.6.1.15 | YP_006119457.1 | -
THZPSN3: Thiazole phosphate synthesis | ATP + Dehydroglycine + 1-deoxy-D-xylulose 5-phosphate + H+ + IscS with bound sulfur + NADPH → 4-Methyl-5-(2-phosphoethyl)-thiazole + AMP + CO2 + 2 H2O + IscS sulfur acceptor protein + NADP+ + Diphosphate | cytosol | - | YP_006118761.1 and YP_006120868.1 and YP_006122324.1 and YP_006122326.1 and YP_006122327.1 | -
ICYSDS: ISC Cysteine desulfuration | L-Cysteine + IscS sulfur acceptor protein → L-Alanine + IscS with bound sulfur | cytosol | - | YP_006120868.1 | -
I2FE2SR: ISC [2Fe-2S] regeneration | [2Fe-1S] desulfurated iron-sulfur cluster + IscS with bound sulfur + IscU scaffold protein → 4 H+ + IscS sulfur acceptor protein + IscU with bound [2Fe-2S] cluster | cytosol | - | YP_006120867.1 and YP_006120868.1 | -
I2FE2SS2: ISC [2Fe-2S] Synthesis II | FADH2 + 2 Fe2+ + 2 IscS with bound sulfur + IscU with bound [2Fe-2S] cluster → FAD + 6 H+ + 2 IscS sulfur acceptor protein + IscU with two bound [2Fe-2S] clusters | cytosol | - | YP_006120867.1 and YP_006120868.1 and YP_006122121.1 | -
I4FE4SR: ISC [4Fe-4S] Reduction | FADH2 + 2 H+ + IscU with two bound [2Fe-2S] clusters → FAD + IscU with bound [4Fe-4S] cluster | cytosol | - | YP_006120867.1 | -
I4FE4ST: ISC [4Fe-4S] Transfer | 4 H+ + IscU with bound [4Fe-4S] cluster → [4Fe-4S] iron-sulfur cluster + IscU scaffold protein | cytosol | - | YP_006120866.1 and YP_006120867.1 | -
FESD1s: Iron-sulfur cluster damage (peroxide, spontaneous) | 2 [4Fe-4S] iron-sulfur cluster + 2 H+ + Hydrogen peroxide → 2 [3Fe-4S] damaged iron-sulfur cluster + 2 Fe3+ + 2 H2O | cytosol | - | none (spontaneous) | -
FESR: Iron-sulfur cluster repair | [3Fe-4S] damaged iron-sulfur cluster + Fe2+ → [4Fe-4S] iron-sulfur cluster | cytosol | - | YP_006122627.1 | -
FESD2s: Iron-sulfur cluster damage (nitrous oxide, spontaneous) | 2 [4Fe-4S] iron-sulfur cluster + 2 H+ + 2 Nitric oxide → 2 [3Fe-4S] damaged iron-sulfur cluster + 2 Fe3+ + H2O + Nitrous oxide | cytosol | - | none (spontaneous) | -
FE3Ri: Fe(III) reduction | FADH2 + 2 Fe3+ → FAD + 2 Fe2+ + 2 H+ | cytosol | - | YP_006122179.1 | -
FCLT: Ferrochelatase | Fe2+ + Protoporphyrin → 2 H+ + Protoheme | cytosol | 4.99.1.1 | YP_006118813.1 | -
S2FE2SS2: SUF [2Fe-2S] Synthesis II | ATP + FADH2 + 2 Fe2+ + H2O + SufBCD with bound [2Fe-2S] cluster + 2 SufSE with bound sulfur → ADP + FAD + 7 H+ + Phosphate + SufBCD with two bound [2Fe-2S] clusters + 2 SufSE sulfur acceptor complex | cytosol | - | YP_006120040.1 and YP_006120041.1 and YP_006120042.1 and YP_006120043.1 and YP_006120044.1 and YP_006122121.1 | -
S4FE4SR: SUF [4Fe-4S] Reduction | FADH2 + 2 H+ + SufBCD with two bound [2Fe-2S] clusters → FAD + SufBCD with bound [4Fe-4S] cluster | cytosol | - | YP_006120042.1 and YP_006120043.1 and YP_006120044.1 | -
S4FE4ST: SUF [4Fe-4S] Transfer | 4 H+ + SufBCD with bound [4Fe-4S] cluster → [4Fe-4S] iron-sulfur cluster + SufBCD scaffold complex | cytosol | - | YP_006120042.1 and YP_006120043.1 and YP_006120044.1 and YP_006120045.1 | -
LIPOS: Lipoate synthase | [4Fe-4S] iron-sulfur cluster + 2 S-Adenosyl-L-methionine + H+ + NAD+ + Octanoate (protein bound) → [2Fe-2S] iron-sulfur cluster + 2 5'-Deoxyadenosine + 2 Fe2+ + Lipoate (protein bound) + 2 L-Methionine + NADH | cytosol | - | YP_006118936.1 | -
BTS5: Biotin synthase | [2Fe-2S] iron-sulfur cluster + S-Adenosyl-L-methionine + Dethiobiotin → [2Fe-1S] desulfurated iron-sulfur cluster + Biotin + 5'-Deoxyadenosine + H+ + L-Methionine | cytosol | - | YP_006119054.1 | -
S2FE2SR: SUF [2Fe-2S] regeneration | [2Fe-1S] desulfurated iron-sulfur cluster + ATP + H2O + SufBCD scaffold complex + SufSE with bound sulfur → ADP + 5 H+ + Phosphate + SufBCD with bound [2Fe-2S] cluster + SufSE sulfur acceptor complex | cytosol | - | YP_006120040.1 and YP_006120041.1 and YP_006120042.1 and YP_006120043.1 and YP_006120044.1 | -
S2FE2ST: SUF [2Fe-2S] Transfer | 4 H+ + SufBCD with bound [2Fe-2S] cluster → [2Fe-2S] iron-sulfur cluster + SufBCD scaffold complex | cytosol | - | YP_006120042.1 and YP_006120043.1 and YP_006120044.1 and YP_006120045.1 | -
SCYSDS: SUF Cysteine desulfuration | L-Cysteine + SufSE sulfur acceptor complex → L-Alanine + SufSE with bound sulfur | cytosol | - | YP_006120040.1 and YP_006120041.1 | -
BTS3r: Biotin synthase | Dethiobiotin + 2 Sulfur ⇌ Biotin + Hydrogen sulfide | cytosol | 2.8.1.6 | - | -
5DOAN: 5'-deoxyadenosine nuclosidase | 5'-Deoxyadenosine + H2O → 5'-deoxyribose + Adenine | cytosol | - | YP_006118530.1 | -
SHCHF: Sirohydrochlorin ferrochelatase | Fe2+ + Sirohydrochlorin → 3 H+ + Siroheme | cytosol | 4.99.1.4 | YP_006121683.1 | -
I2FE2ST: ISC [2Fe-2S] Transfer | 4 H+ + IscU with bound [2Fe-2S] cluster → [2Fe-2S] iron-sulfur cluster + IscU scaffold protein | cytosol | - | YP_006120866.1 and YP_006120867.1 | -
MOADSUx: MoaD sulfuration (nadh, assumed) | IscS with bound sulfur + MoaD Protein with bound AMP + NADH → AMP + IscS sulfur acceptor protein + MoaD Protein with thiocarboxylate + NAD+ | cytosol | - | YP_006119063.1 and YP_006120868.1 | -
MPTS: Molybdopterin synthase | Cyclic pyranopterin monophosphate + Cu2+ + 2 MoaD Protein with thiocarboxylate → 5 H+ + 2 MoaD Protein with carboxylate + Molybdopterin | cytosol | - | YP_006119063.1 and YP_006119064.1 | -
MPTSS: Molybdopterin synthase sulfurylase | ATP + H+ + MoaD Protein with carboxylate → MoaD Protein with bound AMP + Diphosphate | cytosol | - | YP_006119105.1 | -
MPTAT: Molybdopterin adenylyltransferase | ATP + H+ + Molybdopterin → Adenylated molybdopterin + Diphosphate | cytosol | 2.7.7.75 | YP_006118376.1 or YP_006119061.1 | -
BMOCOS: Bis-molybdenum cofactor synthase | Molybdenum cofactor + Adenylated molybdopterin → AMP + Bis-molybdenum cofactor + Cu2+ | cytosol | - | YP_006119106.1 | -
BMOGDS1: Bis-molybdopterin guanine dinucleotide synthase (single GDP) | Bis-molybdenum cofactor + GTP + H+ → Bis-molybdopterin mono-guanine dinucleotide + Diphosphate | cytosol | - | YP_006122187.1 or (YP_006122186.1 and YP_006122187.1) | -
BMOGDS2: Bis-molybdopterin guanine dinucleotide synthase | Bis-molybdopterin mono-guanine dinucleotide + GTP + H+ → Bis-molybdopterin guanine dinucleotide + Diphosphate | cytosol | - | YP_006122187.1 or (YP_006122186.1 and YP_006122187.1) | -
MOCOS: Molybdenum cofactor synthase | 2 H+ + Molybdate + Adenylated molybdopterin → AMP + Cu2+ + H2O + Molybdenum cofactor | cytosol | - | YP_006119106.1 | -
GLUCYS: Gamma-glutamylcysteine synthetase | ATP + L-Cysteine + L-Glutamate → ADP + Gamma-L-Glutamyl-L-cysteine + H+ + Phosphate | cytosol | 6.3.2.2 | YP_006120983.1 | -
GTHS: Glutathione synthetase | ATP + Gamma-L-Glutamyl-L-cysteine + Glycine → ADP + Reduced glutathione + H+ + Phosphate | cytosol | 6.3.2.3 | YP_006121239.1 | -
FALGTHLs: Formaldehyde glutathione ligase (spontaneous) | Formaldehyde + Reduced glutathione ⇌ Hydroxymethylglutathione | cytosol | 4.4.1.22 | none (spontaneous) | -
FALDH2: Formaldehyde dehydrogenase | Hydroxymethylglutathione + NAD+ ⇌ S-Formylglutathione + H+ + NADH | cytosol | 1.1.1, 1.1.1.284 | YP_006118701.1 | -
SFGTHi: S-Formylglutathione hydralase | S-Formylglutathione + H2O → Formate + Reduced glutathione + H+ | cytosol | 3.1.2.12 | YP_006118700.1 or YP_006120536.1 | -
GTHOr: Glutathione oxidoreductase | Oxidized glutathione + H+ + NADPH ⇌ 2 Reduced glutathione + NADP+ | cytosol | 1.8.1.7 | YP_006121815.1 | -
GLUTRS: Glutamyl-tRNA synthetase | ATP + L-Glutamate + TRNA (Glu) → AMP + L-Glutamyl-tRNA(Glu) + Diphosphate | cytosol | 6.1.1.24 | YP_006118515.1 or YP_006120759.1 | -
GLUTRR: Glutamyl-tRNA reductase | L-Glutamyl-tRNA(Glu) + H+ + NADPH → L-Glutamate 1-semialdehyde + NADP+ + TRNA (Glu) | cytosol | 1.2.1.70 | YP_006119601.1 | -
G1SAT: Glutamate-1-semialdehyde aminotransferase | L-Glutamate 1-semialdehyde ⇌ 5-Amino-4-oxopentanoate | cytosol | 5.4.3.8 | YP_006118525.1 | -
PPBNGS: Porphobilinogen synthase | 2 5-Amino-4-oxopentanoate → H+ + 2 H2O + Porphobilinogen | cytosol | 4.2.1.24 | YP_006118711.1 | -
HMBS: Hydroxymethylbilane synthase | H2O + 4 Porphobilinogen → Hydroxymethylbilane + 4 Ammonium | cytosol | 4.3.1.8 | YP_006122119.1 | -
UPP3S: Uroporphyrinogen-III synthase | Hydroxymethylbilane → H2O + Uroporphyrinogen III | cytosol | 4.2.1.75 | YP_006122118.1 | -
UPP3MT: Uroporphyrinogen methyltransferase | 2 S-Adenosyl-L-methionine + Uroporphyrinogen III → 2 S-Adenosyl-L-homocysteine + Dihydrosirohydrochlorin + H+ | cytosol | 2.1.1.107 | YP_006121683.1 or YP_006122117.1 | -
SHCHD2: Sirohydrochlorin dehydrogenase (NAD) | Dihydrosirohydrochlorin + NAD+ → H+ + NADH + Sirohydrochlorin | cytosol | 1.3.1.76 | YP_006121683.1 | -
UPPDC1: Uroporphyrinogen decarboxylase (uroporphyrinogen III) | 4 H+ + Uroporphyrinogen III → 4 CO2 + Coproporphyrinogen III | cytosol | 4.1.1.37 | YP_006122332.1 | -
CPPPGO: Coproporphyrinogen oxidase (O2 required) | Coproporphyrinogen III + 2 H+ + O2 → 2 CO2 + 2 H2O + Protoporphyrinogen IX | cytosol | 1.3.3.3 | YP_006120790.1 or YP_006121822.1 or YP_006122206.1 | -
PPPGO: Protoporphyrinogen oxidase (aerobic) | 1.5 O2 + Protoporphyrinogen IX → 3 H2O + Protoporphyrin | cytosol | 1.3.3.4 | YP_006119603.1 or YP_006122185.1 | -
PPPGO3: Protoporphyrinogen oxidase (anaerobic) | 3 Fumarate + Protoporphyrinogen IX → Protoporphyrin + 3 Succinate | cytosol | 1.3.3.4 | YP_006122185.1 | -
CPPPGO2: Oxygen Independent coproporphyrinogen-III oxidase | 2 S-Adenosyl-L-methionine + Coproporphyrinogen III → 2 CO2 + 2 5'-Deoxyadenosine + 2 L-Methionine + Protoporphyrinogen IX | cytosol | 1.3.99.22 | YP_006121247.1 or YP_006122197.1 or YP_006122206.1 | -
OHPBAT: O-Phospho-4-hydroxy-L-threonine:2-oxoglutarate aminotransferase | L-Glutamate + 2-Oxo-3-hydroxy-4-phosphobutanoate ⇌ 2-Oxoglutarate + O-Phospho-4-hydroxy-L-threonine | cytosol | 2.6.1.52 | YP_006119188.1 | -
SEPHCHCS: 2-succinyl-5-enolpyruvyl-6-hydroxy-3-cyclohexene-1-carboxylate synthase | 2-Oxoglutarate + H+ + Isochorismate → 2-succinyl-5-enolpyruvyl-6-hydroxy-3-cyclohexene-1-carboxylate + CO2 | cytosol | 2.2.1.9 | YP_006120647.1 | -
SHCHCS3: 2-succinyl-6-hydroxy-2,4-cyclohexadiene 1-carboxylate synthase | 2-succinyl-5-enolpyruvyl-6-hydroxy-3-cyclohexene-1-carboxylate → 2-Succinyl-6-hydroxy-2,4-cyclohexadiene-1-carboxylate + Pyruvate | cytosol | 4.2.99.20 | YP_006120646.1 | -
4HTHRS: 4-Hydroxy-L-threonine synthase | H2O + O-Phospho-4-hydroxy-L-threonine → 4-Hydroxy-L-threonine + Phosphate | cytosol | 4.2.3.1 | YP_006118370.1 | -
4HTHRK: 4-Hydroxy-L-threonine kinase | 4-Hydroxy-L-threonine + ATP → ADP + H+ + O-Phospho-4-hydroxy-L-threonine | cytosol | 2.7.1 | YP_006118369.1 | -
AMPMS: 4-amino-2-methyl-5-phosphomethylpyrimidine synthetase | 5-amino-1-(5-phospho-D-ribosyl)imidazole + H2O → 4-Amino-2-methyl-5-phosphomethylpyrimidine + 2 Formate + 4 H+ | cytosol | - | YP_006122329.1 | -
PMPK: Phosphomethylpyrimidine kinase | 4-Amino-2-methyl-5-phosphomethylpyrimidine + ATP → 2-Methyl-4-amino-5-hydroxymethylpyrimidine diphosphate + ADP | cytosol | 2.7.4.7 | YP_006120484.1 | -
2MAHMP: 2-Methyl-4-amino-5-hydroxymethylpyrimidine diphosphatase | 2-Methyl-4-amino-5-hydroxymethylpyrimidine diphosphate + H2O → 4-Amino-2-methyl-5-phosphomethylpyrimidine + H+ + Phosphate | cytosol | - | YP_006118785.1 or YP_006119457.1 | -
AMPMS2: 4-amino-2-methyl-5-phosphomethylpyrimidine synthetase | 5-amino-1-(5-phospho-D-ribosyl)imidazole + H2O + NAD+ → 4-Amino-2-methyl-5-phosphomethylpyrimidine + 2 Formate + 3 H+ + NADH | cytosol | - | YP_006122329.1 | -
ASP1DC: Aspartate 1-decarboxylase | L-Aspartate + H+ → Beta-Alanine + CO2 | cytosol | 4.1.1.15 | YP_006118502.1 | -
PANTS: Pantothenate synthase | Beta-Alanine + ATP + (R)-Pantoate → AMP + H+ + (R)-Pantothenate + Diphosphate | cytosol | 6.3.2.1 | YP_006118504.1 | -
PNTK: Pantothenate kinase | ATP + (R)-Pantothenate → D-4'-Phosphopantothenate + ADP + H+ | cytosol | 2.7.1.33 | YP_006122314.1 | -
PPNCL2: Phosphopantothenate-cysteine ligase | D-4'-Phosphopantothenate + CTP + L-Cysteine → N-((R)-4-Phosphopantothenoyl)-L-cysteine + CMP + H+ + Diphosphate | cytosol | 6.3.2.5 | YP_006121961.1 | -
PPCDC: Phosphopantothenoylcysteine decarboxylase | N-((R)-4-Phosphopantothenoyl)-L-cysteine + H+ → CO2 + Pantetheine 4'-phosphate | cytosol | 4.1.1.36 | YP_006121961.1 | -
PTPATi: Pantetheine-phosphate adenylyltransferase | ATP + H+ + Pantetheine 4'-phosphate → Dephospho-CoA + Diphosphate | cytosol | 2.7.7.3 | YP_006121956.1 | -
DPCOAK: Dephospho-CoA kinase | ATP + Dephospho-CoA → ADP + CoA + H+ | cytosol | 2.7.1.24 | YP_006118469.1 | -
ASPO3: L-aspartate oxidase | L-Aspartate + Ubiquinone-8 → H+ + Iminoaspartate + Ubiquinol-8 | cytosol | - | YP_006120907.1 | -
ASPO5: L-aspartate oxidase | L-Aspartate + Fumarate → H+ + Iminoaspartate + Succinate | cytosol | 1.5.99 | YP_006120907.1 | -
ASPO6: L-aspartate oxidase | L-Aspartate + O2 → H+ + Hydrogen peroxide + Iminoaspartate | cytosol | 1.4.3.16 | YP_006120907.1 | -
BTS2: Biotin synthase (ala-L producing) | L-Cysteine + Dethiobiotin → L-Alanine + Biotin + 2 H+ | cytosol | - | YP_006119054.1 | -
BTS4: Biotin synthase | S-Adenosyl-L-methionine + Dethiobiotin + Sulfur → Biotin + 5'-Deoxyadenosine + H+ + L-Methionine | cytosol | 2.8.1.6 | YP_006119054.1 | -
CBIAT: Cobinamide adenyltransferase | ATP + Cobinamide + H+ ⇌ Adenosyl cobinamide + Inorganic triphosphate | cytosol | 2.5.1.17 | YP_006119665.1 | -
CBLAT: Cob(I)alamin adenosyltransferase | ATP + Cob(I)alamin + H+ ⇌ Adenosylcobalamin + Inorganic triphosphate | cytosol | 2.5.1.17 | YP_006119665.1 | -
CBIAT_DELETE: Cobinamide adenyltransferase | ATP + Cobinamide + H2O → Adenosyl cobinamide + Phosphate + Diphosphate | cytosol | - | YP_006119665.1 | -
CBLAT_DELETE: Cob(I)alamin adenosyltransferase | ATP + Cob(I)alamin + H2O → Adenosylcobalamin + Phosphate + Diphosphate | cytosol | 2.5.1.17 | YP_006119665.1 | -
CHRPL: Chorismate pyruvate lyase | Chorismate → 4-Hydroxybenzoate + Pyruvate | cytosol | 4.1.3.40 | YP_006122379.1 | -
CPMPS: Cyclic pyranopterin monophosphate synthase | GTP + H2O → Cyclic pyranopterin monophosphate + Diphosphate | cytosol | 4.1.99.18 | YP_006119060.1 and YP_006119062.1 | -
DB4PS: 3,4-Dihydroxy-2-butanone-4-phosphate synthase | D-Ribulose 5-phosphate → 3,4-dihydroxy-2-butanone 4-phosphate + Formate + H+ | cytosol | 4.1.99.12 | YP_006121379.1 | -
RBFSa: Riboflavin synthase | 4-(1-D-Ribitylamino)-5-aminouracil + 3,4-dihydroxy-2-butanone 4-phosphate → 6,7-Dimethyl-8-(1-D-ribityl)lumazine + 2 H2O + Phosphate | cytosol | 2.5.1.78 | YP_006120025.1 | -
RBFSb: Riboflavin synthase | 2 6,7-Dimethyl-8-(1-D-ribityl)lumazine → 4-(1-D-Ribitylamino)-5-aminouracil + Riboflavin | cytosol | 2.5.1.9 | YP_006118753.1 | -
FLVR: Flavin reductase | H+ + NADPH + Riboflavin → NADP+ + Reduced riboflavin | cytosol | 1.5.1.41 | YP_006122179.1 or (YP_006121049.1 and YP_006121050.1) | -
FLVRx: Flavin reductase (NAD) | H+ + NADH + Riboflavin → NAD+ + Reduced riboflavin | cytosol | 1.5.1.41 | YP_006122179.1 | -
RBFK: Riboflavin kinase | ATP + Riboflavin → ADP + FMN + H+ | cytosol | 2.7.1.26 | YP_006118389.1 | -
FMNAT: FMN adenylyltransferase | ATP + FMN + H+ → FAD + Diphosphate | cytosol | 2.7.7.2 | YP_006118389.1 | -
FMNRx: FMN reductase | FMN + H+ + NADH → Reduced FMN + NAD+ | cytosol | 1.5.1.42 | YP_006118646.1 or YP_006119218.1 or YP_006122041.1 or YP_006122179.1 | -
FMNRx2: FMN reductase | FMN + H+ + NADPH → Reduced FMN + NADP+ | cytosol | 1.5.1.39 | YP_006119218.1 or YP_006122041.1 or YP_006122179.1 or (YP_006121049.1 and YP_006121050.1) | -
DHBSH: 2,3-dihydroxybenzoylserine hydrolase | 2,3-dihydroxybenzoylserine + H2O → 2,3-Dihydroxybenzoate + L-Serine | cytosol | - | - | -
DHBD: 2,3-dihydro-2,3-dihydroxybenzoate dehydrogenase | 2,3-Dihydro-2,3-dihydroxybenzoate + NAD+ ⇌ 2,3-Dihydroxybenzoate + H+ + NADH | cytosol | 1.3.1.28 | YP_006118906.1 | -
DHBS: 2,3-dihydroxybenzoate adenylate synthase | 2,3-Dihydroxybenzoate + ATP + H+ → (2,3-Dihydroxybenzoyl)adenylate + Diphosphate | cytosol | 2.7.7.58 | YP_006118904.1 or YP_006120337.1 | -
ENTCS: Enterochelin synthase | 3 (2,3-Dihydroxybenzoyl)adenylate + 3 L-seryl-AMP → 6 AMP + Enterochelin + 9 H+ | cytosol | - | YP_006118892.1 | -
ENTCS_1: Enterochelin synthase | 3 (2,3-Dihydroxybenzoyl)adenylate + 3 L-seryl-AMP → 6 AMP + Enterochelin + 6 H+ | cytosol | - | YP_006118892.1 | -
DHBSr: 2,3-dihydroxybenzoate adenylate synthase | 2,3-Dihydroxybenzoate + ATP → (2,3-Dihydroxybenzoyl)adenylate + Diphosphate | cytosol | 2.7.7.58 | YP_006118904.1 | -
SERASr: (L-seryl)adenylate synthase | ATP + H+ + L-Serine ⇌ Diphosphate + L-seryl-AMP | cytosol | - | YP_006118896.1 | -
DXYLK: 1-Deoxy-D-xylulose kinase | ATP + 1-deoxy-D-xylulose → ADP + 1-deoxy-D-xylulose 5-phosphate + H+ | cytosol | 2.7.1 | YP_006121891.1 | -
E4PD: Erythrose 4-phosphate dehydrogenase | D-Erythrose 4-phosphate + H2O + NAD+ ⇌ 4-Phospho-D-erythronate + 2 H+ + NADH | cytosol | 1.2.1.72 | YP_006120139.1 or YP_006121216.1 | -
PERD: Erythronate 4-phosphate (4per) dehydrogenase | 4-Phospho-D-erythronate + NAD+ ⇌ H+ + NADH + 2-Oxo-3-hydroxy-4-phosphobutanoate | cytosol | 1.1.1.290 | YP_006120700.1 | -
FADRx: FAD reductase | FAD + H+ + NADH → FADH2 + NAD+ | cytosol | 1.5.1.45 | YP_006120485.1 or YP_006122179.1 | -
FADRx2: FAD reductase | FAD + H+ + NADPH → FADH2 + NADP+ | cytosol | 1.5.1.45 | YP_006121049.1 and YP_006121050.1 | -
GDPDPK: GDP diphosphokinase | ATP + GDP → AMP + H+ + Guanosine 3',5'-bis(diphosphate) | cytosol | 2.7.6.5 | YP_006121072.1 or YP_006121972.1 | -
PPGPPDP: Guanosine-3',5'-bis(diphosphate) 3'-diphosphatase | H2O + Guanosine 3',5'-bis(diphosphate) → GDP + Diphosphate | cytosol | 3.1.7.2 | YP_006121972.1 | -
GTHRDHpp: Glutathione hydralase (periplasmic) | Reduced glutathione + H2O → Cys-Gly + L-Glutamate | periplasm | 3.4.19, 3.4.19.13 | YP_006121761.1 | -
GTPCI: GTP cyclohydrolase I | GTP + H2O → 2-Amino-4-hydroxy-6-(erythro-1,2,3-trihydroxypropyl)dihydropteridine triphosphate + Formate + H+ | cytosol | 3.5.4.16 | YP_006120535.1 | -
DNTPPA: Dihydroneopterin triphosphate pyrophosphatase | 2-Amino-4-hydroxy-6-(erythro-1,2,3-trihydroxypropyl)dihydropteridine triphosphate + H2O → Dihydroneopterin monophosphate + H+ + Diphosphate | cytosol | 3.6.1.67 | YP_006118466.1 or YP_006120226.1 or YP_006121142.1 or YP_006122136.1 | -
DNMPPA: Dihydroneopterin monophosphate dephosphorylase | Dihydroneopterin monophosphate + H2O → Dihydroneopterin + Phosphate | cytosol | 3.6.1.- | YP_006121142.1 or YP_006122136.1 | -
DHNPA2r: Dihydroneopterin aldolase reversible | Dihydroneopterin ⇌ 6-hydroxymethyl dihydropterin + Glycolaldehyde | cytosol | 4.1.2.25 | YP_006121390.1 | -
HPPK2: 6-hydroxymethyl-dihydropterin pyrophosphokinase | 6-hydroxymethyl dihydropterin + ATP → 6-hydroxymethyl-dihydropterin pyrophosphate + AMP + H+ | cytosol | 2.7.6.3 | YP_006118513.1 | -
GTPCII2: GTP cyclohydrolase II (25drapp) | GTP + 3 H2O → 2,5-Diamino-6-(ribosylamino)-4-(3H)-pyrimidinone 5'-phosphate + Formate + 2 H+ + Diphosphate | cytosol | 3.5.4.25 | YP_006119675.1 | -
DHPPDA2: Diaminohydroxyphosphoribosylaminopryrimidine deaminase (25drapp) | 2,5-Diamino-6-(ribosylamino)-4-(3H)-pyrimidinone 5'-phosphate + H+ + H2O → 5-Amino-6-(5'-phosphoribosylamino)uracil + Ammonium | cytosol | 3.5.4.26 | YP_006118752.1 | -
APRAUR: 5-amino-6-(5-phosphoribosylamino)uracil reductase | 5-Amino-6-(5'-phosphoribosylamino)uracil + H+ + NADPH → 5-Amino-6-(5'-phosphoribitylamino)uracil + NADP+ | cytosol | 1.1.1.193 | YP_006118752.1 | -
PMDPHT: Pyrimidine phosphatase | 5-Amino-6-(5'-phosphoribitylamino)uracil + H2O → 4-(1-D-Ribitylamino)-5-aminouracil + Phosphate | cytosol | 3.1.3.- | YP_006122347.1 | -
GTPDPK: GTP diphosphokinase | ATP + GTP → AMP + Guanosine 3'-diphosphate 5'-triphosphate + H+ | cytosol | 2.7.6.5 | YP_006121072.1 | -
GDPTPDP: Guanosine 3'-diphosphate 5'-triphosphate 3'-diphosphatase | Guanosine 3'-diphosphate 5'-triphosphate + H2O → GTP + Diphosphate | cytosol | 3.1.7.2 | YP_006121972.1 | -
GTPDPDP: Guanosine-5'-triphosphate,3'-diphosphate diphosphatase | Guanosine 3'-diphosphate 5'-triphosphate + H2O → H+ + Phosphate + Guanosine 3',5'-bis(diphosphate) | cytosol | 3.6.1.40 | YP_006122095.1 | -
HETZK: Hydroxyethylthiazole kinase | 4-Methyl-5-(2-hydroxyethyl)-thiazole + ATP → 4-Methyl-5-(2-phosphoethyl)-thiazole + ADP + H+ | cytosol | 2.7.1.50 | YP_006120485.1 | -
HMPK1: Hydroxymethylpyrimidine kinase (ATP) | 4-Amino-5-hydroxymethyl-2-methylpyrimidine + ATP → 4-Amino-2-methyl-5-phosphomethylpyrimidine + ADP + H+ | cytosol | 2.7.1.49 | YP_006120484.1 or YP_006120775.1 | -
ICHORS: Isochorismate synthase | Chorismate ⇌ Isochorismate | cytosol | 5.4.4.2 | YP_006118903.1 or YP_006120648.1 | -
ICHORT: Isochorismatase | H2O + Isochorismate → 2,3-Dihydro-2,3-dihydroxybenzoate + Pyruvate | cytosol | 3.3.2.1 | YP_006118905.1 | -
LIPATPT: Lipoate-ATP adenylate transferase | ATP + Lipoate → Lipoyl-AMP + Diphosphate | cytosol | 2.7.7.63 | YP_006122777.1 | -
LIPAMPL: Lipoyl-adenylate protein ligase | Lipoyl-AMP → AMP + Lipoate (protein bound) | cytosol | - | YP_006122777.1 | -
LIPOCT: Lipoyl(octanoyl) transferase | H+ + Octanoyl-ACP (n-C8:0ACP) → Acyl carrier protein + Octanoate (protein bound) | cytosol | - | YP_006118938.1 | -
MOHMT: 3-methyl-2-oxobutanoate hydroxymethyltransferase | 3-Methyl-2-oxobutanoate + H2O + 5,10-Methylenetetrahydrofolate → 2-Dehydropantoate + 5,6,7,8-Tetrahydrofolate | cytosol | 2.1.2.11 | YP_006118505.1 | -
DPR: 2-dehydropantoate 2-reductase | 2-Dehydropantoate + H+ + NADPH → NADP+ + (R)-Pantoate | cytosol | 1.1.1.169 | YP_006118763.1 or YP_006122092.1 | -
NADDP: NAD diphosphatase | H2O + NAD+ → AMP + 2 H+ + NMN | cytosol | 3.6.1.9 | YP_006120768.1 or YP_006122331.1 | -
NMNAT: Nicotinamide-nucleotide adenylyltransferase | ATP + H+ + NMN → NAD+ + Diphosphate | cytosol | 2.7.7.18 | YP_006118947.1 or YP_006122781.1 | -
NADK: NAD kinase | ATP + NAD+ → ADP + H+ + NADP+ | cytosol | 2.7.1.23 | YP_006120947.1 | -
NADN: NAD nucleosidase | H2O + NAD+ → ADPribose + H+ + Nicotinamide | cytosol | 3.5.1.- | - | -
NNAM: Nicotinamidase | H2O + Nicotinamide → Nicotinate + Ammonium | cytosol | 3.5.1.19 | YP_006120128.1 or YP_006122159.1 | -
NAMNPP: Nicotinic acid mononucleotide pyrophosphorylase | ATP + H2O + Nicotinate + 5-Phospho-alpha-D-ribose 1-diphosphate → ADP + Nicotinate D-ribonucleotide + Phosphate + Diphosphate | cytosol | 6.3.4.21 | YP_006119212.1 | -
NADS1: NAD synthase (nh3) | ATP + Deamino-NAD+ + Ammonium → AMP + H+ + NAD+ + Diphosphate | cytosol | 6.3.1.5 | YP_006120101.1 | -
NMNR: Nmn hydrolysis | H2O + NMN → Phosphate + N Ribosylnicotinamide C11H15N2O5 | extracellular space | 3.1.3.5 | YP_006121049.1 or YP_006121051.1 | -
OCTNLL: Octanoate non-lipoylated apo domain ligase | ATP + H+ + Octanoate (n-C8:0) → AMP + Octanoate (protein bound) + Diphosphate | cytosol | - | YP_006122777.1 | -
RNMK: Ribosylnicotinamide kinase | ATP + N Ribosylnicotinamide C11H15N2O5 → ADP + H+ + NMN | cytosol | 2.7.1.22 | YP_006118814.1 or YP_006122781.1 | -
TMK: Thiamine kinase | ATP + Thiamin → ADP + H+ + Thiamin monophosphate | cytosol | 2.7.1.89 | YP_006119429.1 | -
TYRL: Tyrosine lyase | S-Adenosyl-L-methionine + NADPH + L-Tyrosine → P-Cresol + 5'-Deoxyadenosine + Dehydroglycine + H+ + L-Methionine + NADP+ | cytosol | 4.1.99.19 | YP_006122325.1 | -

Genes: YP_006118785.1, YP_006119457.1, YP_006118369.1, YP_006118370.1, YP_006118530.1, YP_006119419.1, YP_006119420.1, YP_006120169.1, YP_006121675.1, YP_006119148.1, YP_006120883.1, YP_006122170.1, YP_006120255.1, YP_006122265.1, YP_006122329.1, YP_006118752.1, YP_006118502.1, YP_006120907.1, YP_006119106.1, YP_006122187.1, YP_006122186.1, YP_006119054.1, YP_006119665.1, YP_006119599.1, YP_006122379.1, YP_006119060.1, YP_006119062.1, YP_006120790.1, YP_006121822.1, YP_006122206.1, YP_006121247.1, YP_006122197.1, YP_006121379.1, YP_006118906.1, YP_006118904.1, YP_006120337.1, YP_006118415.1, YP_006119967.1, YP_006162239.1, YP_006120695.1, YP_006122266.1, YP_006120645.1, YP_006119021.1, YP_006121390.1, YP_006121495.1, YP_006162235.1, YP_006118759.1, YP_006118393.1, YP_006119192.1, YP_006121142.1, YP_006122136.1, YP_006118466.1, YP_006120226.1, YP_006118469.1, YP_006118763.1, YP_006122092.1, YP_006118542.1, YP_006118758.1, YP_006121891.1, YP_006120139.1, YP_006121216.1, YP_006118892.1, YP_006120485.1, YP_006122179.1, YP_006121049.1, YP_006121050.1, YP_006118701.1, YP_006118813.1, YP_006122627.1, YP_006118389.1, YP_006118646.1, YP_006119218.1, YP_006122041.1, YP_006118525.1, YP_006121072.1, YP_006121972.1, YP_006120983.1, YP_006119601.1, YP_006118515.1, YP_006120759.1, YP_006121815.1, YP_006121761.1, YP_006121239.1, YP_006120535.1, YP_006119675.1, YP_006122095.1, YP_006122380.1, YP_006118766.1, YP_006122119.1, YP_006120484.1, YP_006120775.1, YP_006118513.1, YP_006118965.1, YP_006120867.1, YP_006120868.1, YP_006122121.1, YP_006120866.1, YP_006118903.1, YP_006120648.1, YP_006118905.1, YP_006120679.1, YP_006121183.1, YP_006122777.1, YP_006118938.1, YP_006118936.1, YP_006120795.1, YP_006120853.1, YP_006118983.1, YP_006121189.1, YP_006121039.1, YP_006121040.1, YP_006119063.1, YP_006118505.1, YP_006118376.1, YP_006119061.1, YP_006119064.1, YP_006119105.1, YP_006120768.1, YP_006122331.1, YP_006120947.1, YP_006120101.1, YP_006119212.1, YP_006118947.1, YP_006122781.1, YP_006121051.1, YP_006120128.1, YP_006122159.1, YP_006118474.1, YP_006119584.1, YP_006118699.1, YP_006121505.1, YP_006119188.1, YP_006120691.1, YP_006122178.1, YP_006122172.1, YP_006120647.1, YP_006118504.1, YP_006120000.1, YP_006122577.1, YP_006118421.1, YP_006120896.1, YP_006119044.1, YP_006120700.1, YP_006122347.1, YP_006122314.1, YP_006118711.1, YP_006121961.1, YP_006119603.1, YP_006122185.1, YP_006121956.1, YP_006119998.1, YP_006122140.1, YP_006119028.1, YP_006120025.1, YP_006118753.1, YP_006118814.1, YP_006120040.1, YP_006120041.1, YP_006120042.1, YP_006120043.1, YP_006120044.1, YP_006120045.1, YP_006118896.1, YP_006118700.1, YP_006120536.1, YP_006120646.1, YP_006121683.1, YP_006120643.1, YP_006120644.1, YP_006118761.1, YP_006122324.1, YP_006122325.1, YP_006122326.1, YP_006122327.1, YP_006120781.1, YP_006120964.1, YP_006120965.1, YP_006120966.1, YP_006120969.1, YP_006121432.1, YP_006119429.1, YP_006118755.1, YP_006122328.1, YP_006118543.1, YP_006122117.1, YP_006122118.1, YP_006122332.1